Sphingomonas sp. Leaf257 (dtriadis/ModelSEEDpy): genome-scale metabolic model of Sphingomonas sp. Leaf257
File GCF_001422185.1.RAST.mdl in the GitHub repository dtriadis/ModelSEEDpy.

The model has 1200 reactions, 1130 metabolites and 839 genes. Metabolites by compartment: cytosol 1038, extracellular 92.
The model file names no subsystems; reactions are grouped by the subsystem or pathway that their identifiers have in BiGG, VMH, KEGG or MetaCyc, so a group may be only a fragment of its pathway.

Subsystems (reactions, genes):
- Reactions with no subsystem: 280, 237
- Transport: 108, 101
- Exchange and demand reactions: 96, 0
- Purine metabolism: 57, 40
- Porphyrin and chlorophyll metabolism: 36, 32
- Pyrimidine metabolism: 35, 27
- Fatty acid biosynthesis: 32, 13
- Arginine and proline metabolism: 27, 29
- Valine, leucine and isoleucine degradation: 23, 25
- Glycine, serine and threonine metabolism: 22, 29
- Phenylalanine, tyrosine and tryptophan biosynthesis: 20, 19
- Glycolysis / Gluconeogenesis: 19, 26
- Fatty acid elongation: 19, 13
- Galactose metabolism: 18, 19
- Folate biosynthesis: 16, 17
- Cysteine and methionine metabolism: 16, 19
- Nicotinate and nicotinamide metabolism: 16, 17
- Pentose and glucuronate interconversions: 14, 14
- Alanine, aspartate and glutamate metabolism: 14, 20
- Valine, leucine and isoleucine biosynthesis: 14, 10
- Pentose phosphate pathway: 14, 18
- Histidine metabolism: 13, 15
- Pantothenate and CoA biosynthesis: 12, 8
- Glyoxylate and dicarboxylate metabolism: 12, 18
- Starch and sucrose metabolism: 11, 15
- Citrate cycle (TCA cycle): 11, 10
- Fatty Acid Degradation: 11, 15
- Lysine biosynthesis: 11, 11
- Amino sugar and nucleotide sugar metabolism: 11, 10
- Pyruvate metabolism: 10, 12
- Riboflavin metabolism: 9, 7
- One carbon pool by folate: 9, 7
- Thiamine metabolism: 8, 6
- Ubiquinone and other terpenoid-quinone biosynthesis: 8, 9
- biotin biosynthesis I: 8, 5
- Glutathione metabolism: 7, 10
- Peptidoglycan biosynthesis: 7, 6
- Streptomycin biosynthesis: 7, 8
- Vitamin B6 metabolism: 7, 7
- Terpenoid backbone biosynthesis: 7, 5
- Biotin metabolism: 6, 4
- molybdenum cofactor biosynthesis: 6, 5
- Benzoate degradation: 5, 6
- Methane metabolism: 5, 7
- Sulfur metabolism: 5, 7
- Carotenoid biosynthesis: 4, 2
- Nitrogen metabolism: 4, 4
- Phenylalanine metabolism: 4, 10
- Glycerophospholipid metabolism: 4, 3
- Fructose and mannose metabolism: 3, 5
- Tyrosine metabolism: 3, 4
- superpathway of chorismate metabolism: 3, 3
- D-Glutamine and D-glutamate metabolism: 3, 4
- adenosylcobalamin biosynthesis II (aerobic): 3, 5
- Synthesis and degradation of ketone bodies: 3, 4
- Glycerolipid metabolism: 3, 7
- glycerol-3-phosphate to cytochrome bo oxidase electron transfer: 2, 1
- Tryptophan metabolism: 2, 1
- Inositol phosphate metabolism: 2, 1
- Carbon fixation in photosynthetic organisms: 2, 2
- Butanoate metabolism: 2, 4
- D-Alanine metabolism: 2, 3
- Propanoate metabolism: 2, 5
- aerobic respiration I (cytochrome c): 2, 9
- long-chain fatty acid activation: 2, 3
- beta-Alanine metabolism: 2, 3
- thiazole biosynthesis II (aerobic bacteria): 2, 2
- (aminomethyl)phosphonate degradation: 1, 1
- sporopollenin precursors biosynthesis: 1, 1
- Cyanoamino acid metabolism: 1, 1
- L-lysine biosynthesis I: 1, 1
- 1,3-propanediol biosynthesis (engineered): 1, 1
- superoxide radicals degradation: 1, 2
- TCA cycle VII (acetate-producers): 1, 1
- rubber biosynthesis: 1, 1
- glycerol degradation V: 1, 1
- formaldehyde oxidation II (glutathione-dependent): 1, 2
- heterolactic fermentation: 1, 1
- Geraniol degradation: 1, 1
- Biosynthesis of unsaturated fatty acids: 1, 1
- pyruvate to cytochrome bo oxidase electron transfer: 1, 1
- L-valine degradation I: 1, 1
- Carbon fixation pathways in prokaryotes: 1, 2
- Caprolactam degradation: 1, 5
- trehalose biosynthesis I: 1, 1
- Flavonoid biosynthesis: 1, 1
- Aminobenzoate degradation: 1, 5
- superpathway of histidine, purine, and pyrimidine biosynthesis: 1, 1
- Lipopolysaccharide biosynthesis: 1, 2
- 9-decynoate biosynthesis: 1, 2
- pentose phosphate pathway (oxidative branch) I: 1, 1
- Sphingolipid metabolism: 1, 1
- pyruvate fermentation to acetate and lactate I: 1, 4
- ATP biosynthesis: 1, 9
- thiamine diphosphate biosynthesis I (E. coli): 1, 1
- biotin biosynthesis II: 1, 1
- arsenic detoxification (yeast): 1, 1
- superpathway of L-methionine biosynthesis (by sulfhydrylation): 1, 1
- methylerythritol phosphate pathway I: 1, 1
- lipoate biosynthesis and incorporation III (Bacillus): 1, 1
- Entner-Doudoroff pathway III (semi-phosphorylative): 1, 2
- thioredoxin pathway: 1, 4
- glycogen degradation I: 1, 1
- Lysine degradation: 1, 0
- aminopropanol phosphate biosynthesis II: 1, 0
- L-lysine degradation VII: 1, 0

Biomass reaction GramNegativeBiomass: 0.0121667 DNA + 0.544167 Protein + 0.191167 mRNA + 0.00160004 CoA + 0.00160004 ACP + 0.00160004 NAD + 0.00160004 NADP + 0.00160004 K+ + 0.00160004 Mg + 0.00160004 fe3 + 0.00160004 Ca2+ + 0.00160004 Cl- + 0.00160004 Co2+ + 0.00160004 Cu2+ + 0.00160004 FAD + 0.00160004 Fe2+ + 0.00160004 Mn2+ + 0.00160004 Sulfate + 0.00160004 Zn2+ + 0.00160004 Pyridoxal phosphate + 0.00160004 Riboflavin + 0.00160004 S-Adenosyl-L-methionine + 0.00160004 10-Formyltetrahydrofolate + 0.00160004 Tetrahydrofolate + 0.00160004 5-Methyltetrahydrofolate + 0.00160004 GSH + 0.00160004 Heme + 0.00160004 Siroheme + 0.00160004 Spermidine + 0.00160004 Putrescine + 0.00160004 TPP + 0.00160004 Ubiquinone-8 + 0.00160004 2-Demethylmenaquinone 8 + 0.00160004 Menaquinone 8 + 0.00160004 Calomide + 0.0248035 Stearoylcardiolipin (B. subtilis) + 0.0248035 Phosphatidylglycerol dioctadecanoyl + 0.0248035 phosphatidylethanolamine dioctadecanoyl + 0.0320793 Lauroyl-KDO2-lipid IV(A) + 0.0320793 Bactoprenyl diphosphate + 0.0320793 Peptidoglycan polymer (n subunits) + 40 ATP + 40 H2O => 0.00160004 apo-ACP + 39.9984 Phosphate + 0.00160004 Dimethylbenzimidazole + 0.00160004 Cobinamide + 0.0320793 Peptidoglycan polymer (n-1 subunits) + 40 ADP + 40 H+ + Biomass